# Cardiolipin Biosynthesis CL(i-13:0/i-16:0/i-20:0/i-18:0) (SMP0058449, PW059374)

Organism: Homo sapiens
Category: Disease

## Description
Cardiolipin (CL) is an important component of the inner mitochondrial membrane where it constitutes about 20% of the total lipid composition. It is essential for the optimal function of numerous enzymes that are involved in mitochondrial energy metabolism. (Wikipedia) Cardiolipin biosynthesis occurs mainly in the mitochondria, but there also exists an alternative synthesis route for CDP-diacylglycerol that takes place in the endoplasmic reticulum. This second route may supplement this pathway. All membrane-localized enzymes are coloured dark green in the image. First, dihydroxyacetone phosphate (or glycerone phosphate) from glycolysis is used by the cytosolic enzyme glycerol-3-phosphate dehydrogenase [NAD(+)] to synthesize sn-glycerol 3-phosphate. Second, the mitochondrial outer membrane enzyme glycerol-3-phosphate acyltransferase esterifies an acyl-group to the sn-1 position of sn-glycerol 3-phosphate to form 1-acyl-sn-glycerol 3-phosphate (lysophosphatidic acid or LPA). Third, the enzyme 1-acyl-sn-glycerol-3-phosphate acyltransferase converts LPA into phosphatidic acid (PA or 1,2-diacyl-sn-glycerol 3-phosphate) by esterifying an acyl-group to the sn-2 position of the glycerol backbone. PA is then transferred to the inner mitochondrial membrane to continue cardiolipin synthesis. Fourth, magnesium-dependent phosphatidate cytidylyltransferase catalyzes the conversion of PA into CDP-diacylglycerol. Fifth, CDP-diacylglycerol--glycerol-3-phosphate 3-phosphatidyltransferase synthesizes phosphatidylglycerophosphate (PGP). Sixth, phosphatidylglycerophosphatase and protein-tyrosine phosphatase dephosphorylates PGP to form phosphatidylglycerol (PG). Last, cardiolipin synthase catalyzes the synthesis of cardiolipin by transferring a phosphatidyl group from a second CDP-diacylglycerol to PG. It requires a divalent metal cation cofactor. Newly synthesized cardiolipins undergo remodeling, a process carried out by the enzyme tafazzin. A mutated tafazzin gene disrupts this post-synthetic remodeling and causes Barth syndrome (BTHS), an X-linked human disease (PMID: 16973164). BTHS patients seem to lack acyl specificity and consequently, many potential cardiolipin species can exist (PMID: 16226238).

## Proteins
Phosphatidate cytidylyltransferase 2 (CDS2, O95674); Cardiolipin synthase (CRLS1, Q9UJA2); CDP-diacylglycerol--glycerol-3-phosphate 3-phosphatidyltransferase, mitochondrial (PGS1, Q32NB8); Glycerol-3-phosphate acyltransferase 1, mitochondrial (GPAM, Q9HCL2); Glycerol-3-phosphate dehydrogenase [NAD(+)], cytoplasmic (GPD1, P21695); Phosphatidylglycerophosphatase and protein-tyrosine phosphatase 1 (PTPMT1, Q8WUK0); 1-acyl-sn-glycerol-3-phosphate acyltransferase epsilon (AGPAT5, Q9NUQ2)

## Metabolites
CDP-DG(i-13:0/i-16:0); CDP-DG(i-20:0/i-18:0); CL(i-13:0/i-16:0/i-20:0/i-18:0); Coenzyme A; Cytidine monophosphate; Cytidine triphosphate; Dihydroxyacetone phosphate; Glycerol 3-phosphate; Hydrogen Ion; Isohexadecanoyl-CoA; Isotridecanoyl-CoA; LPA(i-13:0/0:0); NAD; NADH; PA(i-13:0/i-16:0); PG(i-13:0/i-16:0); PGP(i-13:0/i-16:0); Phosphate; Pyrophosphate; Water

## Steps
1. NADH + Dihydroxyacetone phosphate + Hydrogen Ion => NAD + Glycerol 3-phosphate; catalysed by Glycerol-3-phosphate dehydrogenase [NAD(+)], cytoplasmic (GPD1)
2. Isotridecanoyl-CoA + Glycerol 3-phosphate => Coenzyme A + LPA(i-13:0/0:0); catalysed by Glycerol-3-phosphate acyltransferase 1, mitochondrial (GPAM)
3. LPA(i-13:0/0:0) + Isohexadecanoyl-CoA => Coenzyme A + PA(i-13:0/i-16:0); catalysed by 1-acyl-sn-glycerol-3-phosphate acyltransferase epsilon (AGPAT5)
4. PA(i-13:0/i-16:0) + Cytidine triphosphate => CDP-DG(i-13:0/i-16:0) + Pyrophosphate; catalysed by Phosphatidate cytidylyltransferase 2 (CDS2); EC 2.7.7.41
5. CDP-DG(i-13:0/i-16:0) + Glycerol 3-phosphate => Cytidine monophosphate + PGP(i-13:0/i-16:0); catalysed by CDP-diacylglycerol--glycerol-3-phosphate 3-phosphatidyltransferase, mitochondrial (PGS1); EC 2.7.8.5
6. Water + PGP(i-13:0/i-16:0) => PG(i-13:0/i-16:0) + Phosphate; catalysed by Phosphatidylglycerophosphatase and protein-tyrosine phosphatase 1 (PTPMT1)
7. PG(i-13:0/i-16:0) + CDP-DG(i-20:0/i-18:0) => Cytidine monophosphate + CL(i-13:0/i-16:0/i-20:0/i-18:0); catalysed by Cardiolipin synthase (CRLS1)

## Linked pathways
Glycolysis via Dihydroxyacetone phosphate

## References
PMID 16678169, PMID 21173190, PMID 22409430, PMID 18238778, PMID 16460752, PMID 24549054, PMID 7772607, PMID 14702039, PMID 17974005